Metabolic pathways - Sphingomonas abietis (part 4 of 8)
KEGG pathway sabi01100
Organism: Sphingomonas abietis (Prokaryotes > Bacteria > Alphaproteobacteria > Sphingomonas)
Derived from the reference map by orthology, which does not show that the pathway is active here.

## Histidine biosynthesis, PRPP => histidine (module M00026, partly present)
10. L-Histidinal <=> L-Histidine. L-Histidinal + H2O + NAD+ <=> L-Histidine + NADH + H+ (R01163, EC 1.1.1.23). Catalysed by histidinol dehydrogenase: hisD.

## Glycolysis (Embden-Meyerhof pathway), glucose => pyruvate (module M00001, partly present)
1. alpha-D-Glucose <=> alpha-D-Glucose 6-phosphate. ATP + alpha-D-Glucose <=> ADP + alpha-D-Glucose 6-phosphate (R01786, EC 2.7.1.2). Catalysed by glucokinase: glk (PBT88_03235).
2. alpha-D-Glucose 6-phosphate <=> D-Fructose 6-phosphate. Reaction R13199 (PBT88_17275), as in step 9 of module M00004.
3. D-Fructose 6-phosphate <=> D-Fructose 1,6-bisphosphate. Reaction R00756 or R05805. No gene is listed for this step.
4. D-Fructose 1,6-bisphosphate <=> Glycerone phosphate + D-Glyceraldehyde 3-phosphate. Reaction R01068 (PBT88_05770), as in step 7 of module M00003.
5. Glycerone phosphate <=> D-Glyceraldehyde 3-phosphate. Reaction R01015 (tpiA), as in step 6 of module M00003.
6. D-Glyceraldehyde 3-phosphate <=> 3-Phospho-D-glyceroyl phosphate. Reaction R01061 (gap), as in step 5 of module M00003.
7. 3-Phospho-D-glyceroyl phosphate <=> 3-Phospho-D-glycerate. Reaction R01512 (PBT88_05760), as in step 4 of module M00003.
8. 3-Phospho-D-glycerate <=> 2-Phospho-D-glycerate. Reaction R01518 (gpmA), as in step 3 of module M00003.
9. 2-Phospho-D-glycerate <=> Phosphoenolpyruvate. Reaction R00658 (eno), as in step 2 of module M00003.
10. Phosphoenolpyruvate <=> Pyruvate. ATP + Pyruvate <=> ADP + Phosphoenolpyruvate (R00200, EC 2.7.1.40). Catalysed by pyruvate kinase: pyk (PBT88_19910).

## Methionine biosynthesis, aspartate => homoserine => methionine (module M00017, partly present)
1. L-Aspartate <=> 4-Phospho-L-aspartate. Reaction R00480 (PBT88_15615), as in step 1 of module M00016.
2. 4-Phospho-L-aspartate <=> L-Aspartate 4-semialdehyde. Reaction R02291 (PBT88_14675), as in step 2 of module M00016.
3. L-Aspartate 4-semialdehyde <=> L-Homoserine. Reaction R01773 (PBT88_01235), as in step 3 of module M00018. Alternatively: Reaction R01775 (PBT88_01235), as in step 3 of module M00018.
4. L-Homoserine <=> O-Succinyl-L-homoserine. Succinyl-CoA + L-Homoserine <=> CoA + O-Succinyl-L-homoserine (R01777, EC 2.3.1.46). Catalysed by homoserine O-acetyltransferase/O-succinyltransferase: PBT88_00435, PBT88_03660.
5. O-Succinyl-L-homoserine <=> L-Cystathionine. Reaction R03260. No gene is listed for this step.
6. From the product of step 3: L-Homoserine <=> O-Phospho-L-homoserine. Reaction R01771 (thrB), as in step 4 of module M00018.
7. O-Phospho-L-homoserine <=> L-Cystathionine. Reaction R13363. No gene is listed for this step.
8. L-Cystathionine <=> L-Homocysteine. L-Cystathionine + H2O <=> L-Homocysteine + Ammonia + Pyruvate (R01286, EC 4.4.1.13). Catalysed by cysteine-S-conjugate beta-lyase: metC (PBT88_03020).
9. L-Homocysteine <=> L-Methionine. 5-Methyltetrahydrofolate + L-Homocysteine <=> Tetrahydrofolate + L-Methionine (R00946, EC 2.1.1.13). Catalysed by 5-methyltetrahydrofolate--homocysteine methyltransferase: PBT88_05425, metH (PBT88_05430). Alternatively: 5-Methyltetrahydropteroyltri-L-glutamate + L-Homocysteine <=> Tetrahydropteroyltri-L-glutamate + L-Methionine (R04405, EC 2.1.1.14). Catalysed by 5-methyltetrahydropteroyltriglutamate--homocysteine methyltransferase: metE (PBT88_07765).

## Riboflavin biosynthesis, plants and bacteria, GTP => riboflavin/FMN/FAD (module M00125, partly present)
1. GTP <=> 2,5-Diamino-6-(5-phospho-D-ribosylamino)pyrimidin-4(3H)-one. GTP + 4 H2O <=> Formate + 2,5-Diamino-6-(5-phospho-D-ribosylamino)pyrimidin-4(3H)-one + 2 Orthophosphate (R00425, EC 3.5.4.25). Catalysed by GTP cyclohydrolase II: ribA (PBT88_20960); 3,4-dihydroxy 2-butanone 4-phosphate synthase / GTP cyclohydrolase II: ribB (PBT88_00365).
2. 2,5-Diamino-6-(5-phospho-D-ribosylamino)pyrimidin-4(3H)-one <=> 5-Amino-6-(5'-phosphoribosylamino)uracil. 2,5-Diamino-6-(5-phospho-D-ribosylamino)pyrimidin-4(3H)-one + H2O <=> 5-Amino-6-(5'-phosphoribosylamino)uracil + Ammonia (R03459, EC 3.5.4.26). Catalysed by diaminohydroxyphosphoribosylaminopyrimidine deaminase / 5-amino-6-(5-phosphoribosylamino)uracil reductase: ribD (PBT88_00375).
3. 5-Amino-6-(5'-phosphoribosylamino)uracil <=> 5-Amino-6-(5'-phospho-D-ribitylamino)uracil. 5-Amino-6-(5'-phospho-D-ribitylamino)uracil + NADP+ <=> 5-Amino-6-(5'-phosphoribosylamino)uracil + NADPH + H+ (R03458, EC 1.1.1.193). Catalysed by diaminohydroxyphosphoribosylaminopyrimidine deaminase / 5-amino-6-(5-phosphoribosylamino)uracil reductase: ribD.
4. 5-Amino-6-(5'-phospho-D-ribitylamino)uracil <=> 5-Amino-6-(1-D-ribitylamino)uracil. Reaction R07280. No gene is listed for this step.
5. New starting compound: D-Ribulose 5-phosphate <=> L-3,4-Dihydroxybutan-2-one 4-phosphate. D-Ribulose 5-phosphate <=> L-3,4-Dihydroxybutan-2-one 4-phosphate + Formate (R07281, EC 4.1.99.12). Catalysed by 3,4-dihydroxy 2-butanone 4-phosphate synthase / GTP cyclohydrolase II: ribB.
6. 5-Amino-6-(1-D-ribitylamino)uracil + L-3,4-Dihydroxybutan-2-one 4-phosphate <=> 6,7-Dimethyl-8-(D-ribityl)lumazine. 5-Amino-6-(1-D-ribitylamino)uracil + L-3,4-Dihydroxybutan-2-one 4-phosphate <=> 6,7-Dimethyl-8-(D-ribityl)lumazine + 2 H2O + Orthophosphate (R04457, EC 2.5.1.78). Catalysed by 6,7-dimethyl-8-ribityllumazine synthase: ribH (PBT88_00360).
7. 6,7-Dimethyl-8-(D-ribityl)lumazine <=> Riboflavin. 2 6,7-Dimethyl-8-(D-ribityl)lumazine <=> Riboflavin + 5-Amino-6-(1-D-ribitylamino)uracil (R00066, EC 2.5.1.9). Catalysed by riboflavin synthase: PBT88_00370.
8. Riboflavin <=> FMN. ATP + Riboflavin <=> ADP + FMN (R00549, EC 2.7.1.26). Catalysed by riboflavin kinase / FMN adenylyltransferase: PBT88_03045.
9. FMN <=> FAD. ATP + FMN <=> Diphosphate + FAD (R00161, EC 2.7.7.2). Catalysed by riboflavin kinase / FMN adenylyltransferase: PBT88_03045.

## Leucine degradation, leucine => acetoacetate + acetyl-CoA (module M00036, partly present)
1. L-Leucine <=> 4-Methyl-2-oxopentanoate. L-Leucine + 2-Oxoglutarate <=> 4-Methyl-2-oxopentanoate + L-Glutamate (R01090, EC 2.6.1.42). Catalysed by branched-chain amino acid aminotransferase: PBT88_03730.
2. 4-Methyl-2-oxopentanoate + Enzyme N6-(lipoyl)lysine => [Dihydrolipoyllysine-residue (2-methylpropanoyl)transferase] S-(3-methylbutanoyl)dihydrolipoyllysine. 4-Methyl-2-oxopentanoate + Thiamin diphosphate <=> 3-Methyl-1-hydroxybutyl-ThPP + CO2 (R07601, EC 1.2.4.4). Catalysed by 2-oxoisovalerate dehydrogenase E1 component subunit alpha: PBT88_03215; 2-oxoisovalerate dehydrogenase E1 component subunit beta: PBT88_03220. Then: 3-Methyl-1-hydroxybutyl-ThPP + Enzyme N6-(lipoyl)lysine <=> [Dihydrolipoyllysine-residue (2-methylpropanoyl)transferase] S-(3-methylbutanoyl)dihydrolipoyllysine + Thiamin diphosphate (R07602, EC 1.2.4.4). Catalysed by 2-oxoisovalerate dehydrogenase E1 component subunit alpha: PBT88_03215; 2-oxoisovalerate dehydrogenase E1 component subunit beta: PBT88_03220.
3. [Dihydrolipoyllysine-residue (2-methylpropanoyl)transferase] S-(3-methylbutanoyl)dihydrolipoyllysine <=> 3-Methylbutanoyl-CoA + Enzyme N6-(dihydrolipoyl)lysine. 3-Methylbutanoyl-CoA + Enzyme N6-(dihydrolipoyl)lysine <=> CoA + [Dihydrolipoyllysine-residue (2-methylpropanoyl)transferase] S-(3-methylbutanoyl)dihydrolipoyllysine (R04097, EC 2.3.1.168). Catalysed by 2-oxoisovalerate dehydrogenase E2 component (dihydrolipoyl transacylase): PBT88_03225.
4. Enzyme N6-(dihydrolipoyl)lysine <=> Enzyme N6-(lipoyl)lysine. Reaction R07618 (lpdA, PBT88_14410), as in step 6 of module M00009.
5. From the product of step 3: 3-Methylbutanoyl-CoA <=> 3-Methylcrotonyl-CoA. 3-Methylbutanoyl-CoA + FAD <=> 3-Methylcrotonyl-CoA + FADH2 (R04095, EC 1.3.8.4, 1.3.8.7). Catalysed by acyl-CoA dehydrogenase: PBT88_16155; isovaleryl-CoA dehydrogenase: PBT88_17395.
6. 3-Methylcrotonyl-CoA <=> 3-Methylglutaconyl-CoA. ATP + 3-Methylcrotonyl-CoA + HCO3- <=> ADP + Orthophosphate + 3-Methylglutaconyl-CoA (R04138, EC 6.4.1.4). Catalysed by 3-methylcrotonyl-CoA carboxylase alpha subunit: PBT88_17410; 3-methylcrotonyl-CoA carboxylase beta subunit: PBT88_17400.
7. 3-Methylglutaconyl-CoA <=> (S)-3-Hydroxy-3-methylglutaryl-CoA. Reaction R02085. No gene is listed for this step.
8. (S)-3-Hydroxy-3-methylglutaryl-CoA <=> Acetoacetate. (S)-3-Hydroxy-3-methylglutaryl-CoA <=> Acetyl-CoA + Acetoacetate (R01360, EC 4.1.3.4). Catalysed by hydroxymethylglutaryl-CoA lyase: PBT88_14235.

## C5 isoprenoid biosynthesis, non-mevalonate pathway (module M00096, partly present)
1. D-Glyceraldehyde 3-phosphate + Pyruvate <=> 1-Deoxy-D-xylulose 5-phosphate. Pyruvate + D-Glyceraldehyde 3-phosphate <=> 1-Deoxy-D-xylulose 5-phosphate + CO2 (R05636, EC 2.2.1.7). Catalysed by 1-deoxy-D-xylulose-5-phosphate synthase: dxs (PBT88_13060).
2. 1-Deoxy-D-xylulose 5-phosphate <=> 2-C-Methyl-D-erythritol 4-phosphate. 2-C-Methyl-D-erythritol 4-phosphate + NADP+ <=> 1-Deoxy-D-xylulose 5-phosphate + NADPH + H+ (R05688, EC 1.1.1.267). Catalysed by 1-deoxy-D-xylulose-5-phosphate reductoisomerase: PBT88_08815.
3. 2-C-Methyl-D-erythritol 4-phosphate <=> 4-(Cytidine 5'-diphospho)-2-C-methyl-D-erythritol. 2-C-Methyl-D-erythritol 4-phosphate + CTP <=> 4-(Cytidine 5'-diphospho)-2-C-methyl-D-erythritol + Diphosphate (R05633, EC 2.7.7.60). Catalysed by 2-C-methyl-D-erythritol 4-phosphate cytidylyltransferase / 2-C-methyl-D-erythritol 2,4-cyclodiphosphate synthase: PBT88_09110.
4. 4-(Cytidine 5'-diphospho)-2-C-methyl-D-erythritol <=> 2-Phospho-4-(cytidine 5'-diphospho)-2-C-methyl-D-erythritol. 4-(Cytidine 5'-diphospho)-2-C-methyl-D-erythritol + ATP <=> 2-Phospho-4-(cytidine 5'-diphospho)-2-C-methyl-D-erythritol + ADP (R05634, EC 2.7.1.148). Catalysed by 4-diphosphocytidyl-2-C-methyl-D-erythritol kinase: PBT88_14970.
5. 2-Phospho-4-(cytidine 5'-diphospho)-2-C-methyl-D-erythritol <=> 2-C-Methyl-D-erythritol 2,4-cyclodiphosphate. 2-Phospho-4-(cytidine 5'-diphospho)-2-C-methyl-D-erythritol <=> 2-C-Methyl-D-erythritol 2,4-cyclodiphosphate + CMP (R05637, EC 4.6.1.12). Catalysed by 2-C-methyl-D-erythritol 4-phosphate cytidylyltransferase / 2-C-methyl-D-erythritol 2,4-cyclodiphosphate synthase: PBT88_09110.
6. 2-C-Methyl-D-erythritol 2,4-cyclodiphosphate <=> 1-Hydroxy-2-methyl-2-butenyl 4-diphosphate. 2-C-Methyl-D-erythritol 2,4-cyclodiphosphate + 2 Reduced ferredoxin <=> 1-Hydroxy-2-methyl-2-butenyl 4-diphosphate + H2O + 2 Oxidized ferredoxin (R08689, EC 1.17.7.1). Catalysed by (E)-4-hydroxy-3-methylbut-2-enyl-diphosphate synthase: ispG (PBT88_19815). Alternatively: 1-Hydroxy-2-methyl-2-butenyl 4-diphosphate + H2O + Oxidized flavodoxin <=> 2-C-Methyl-D-erythritol 2,4-cyclodiphosphate + Reduced flavodoxin (R10859, EC 1.17.7.3). Catalysed by (E)-4-hydroxy-3-methylbut-2-enyl-diphosphate synthase: ispG.
7. 1-Hydroxy-2-methyl-2-butenyl 4-diphosphate <=> Isopentenyl diphosphate. 1-Hydroxy-2-methyl-2-butenyl 4-diphosphate + 2 Reduced ferredoxin + 2 H+ <=> Isopentenyl diphosphate + 2 Oxidized ferredoxin + H2O (R05884, EC 1.17.7.4). Catalysed by 4-hydroxy-3-methylbut-2-en-1-yl diphosphate reductase: ispH (PBT88_02360), ispH (PBT88_05060).
8. Isopentenyl diphosphate <=> Dimethylallyl diphosphate. Reaction R01123. No gene is listed for this step.

## Siroheme biosynthesis, glutamyl-tRNA => siroheme (module M00846, partly present)
1. L-Glutamyl-tRNA(Glu) <=> (S)-4-Amino-5-oxopentanoate. Reaction R04109. No gene is listed for this step.
2. (S)-4-Amino-5-oxopentanoate <=> 5-Aminolevulinate. Reaction R02272 (PBT88_18075), as in step 3 of module M00121.
3. 5-Aminolevulinate <=> Porphobilinogen. Reaction R00036 (hemB), as in step 4 of module M00121.
4. Porphobilinogen <=> Hydroxymethylbilane. Reaction R00084 (hemC), as in step 5 of module M00121.
5. Hydroxymethylbilane <=> Uroporphyrinogen III. Reaction R03165 (PBT88_20575), as in step 6 of module M00121.
6. Uroporphyrinogen III <=> Precorrin 2. 2 S-Adenosyl-L-methionine + Uroporphyrinogen III <=> 2 S-Adenosyl-L-homocysteine + Precorrin 2 (R03194, EC 2.1.1.107). Catalysed by uroporphyrin-III C-methyltransferase / precorrin-2 dehydrogenase / sirohydrochlorin ferrochelatase: PBT88_00130; uroporphyrin-III C-methyltransferase: cobA (PBT88_18185).
7. Precorrin 2 <=> Sirohydrochlorin. Precorrin 2 + NAD+ <=> Sirohydrochlorin + NADH + H+ (R03947, EC 1.3.1.76). Catalysed by uroporphyrin-III C-methyltransferase / precorrin-2 dehydrogenase / sirohydrochlorin ferrochelatase: PBT88_00130.
8. Sirohydrochlorin <=> Siroheme. Siroheme + 2 H+ <=> Fe2+ + Sirohydrochlorin (R02864, EC 4.99.1.4). Catalysed by uroporphyrin-III C-methyltransferase / precorrin-2 dehydrogenase / sirohydrochlorin ferrochelatase: PBT88_00130.

## PreQ1 biosynthesis, GTP => 7-Aminomethyl-7-deazaguanine (module M00988, partly present)
1. GTP <=> Formamidopyrimidine nucleoside triphosphate. Reaction R00428 (folE), as in step 1 of module M00126.
2. Formamidopyrimidine nucleoside triphosphate <=> 2,5-Diaminopyrimidine nucleoside triphosphate. Reaction R05046 (folE), as in step 2 of module M00126.
3. 2,5-Diaminopyrimidine nucleoside triphosphate <=> 2,5-Diamino-6-(5'-triphosphoryl-3',4'-trihydroxy-2'-oxopentyl)-amino-4-oxopyrimidine. Reaction R05048 (folE), as in step 3 of module M00126.
4. 2,5-Diamino-6-(5'-triphosphoryl-3',4'-trihydroxy-2'-oxopentyl)-amino-4-oxopyrimidine <=> 7,8-Dihydroneopterin 3'-triphosphate. Reaction R04639 (folE), as in step 4 of module M00126.
5. 7,8-Dihydroneopterin 3'-triphosphate <=> 6-Carboxy-5,6,7,8-tetrahydropterin. Reaction R09959. No gene is listed for this step.
6. 6-Carboxy-5,6,7,8-tetrahydropterin <=> 7-Carboxy-7-carbaguanine. 6-Carboxy-5,6,7,8-tetrahydropterin <=> 7-Carboxy-7-carbaguanine + Ammonia (R10002, EC 4.3.99.3). Catalysed by 7-carboxy-7-deazaguanine synthase: queE (PBT88_04865).
7. 7-Carboxy-7-carbaguanine <=> 7-Cyano-7-carbaguanine. 2 ATP + Ammonia + 7-Carboxy-7-carbaguanine <=> 2 AMP + 2 Diphosphate + 7-Cyano-7-carbaguanine (R09978, EC 6.3.4.20). Catalysed by 7-cyano-7-deazaguanine synthase: queC (PBT88_04860).
8. 7-Cyano-7-carbaguanine <=> 7-Aminomethyl-7-carbaguanine. 7-Aminomethyl-7-carbaguanine + 2 NADP+ <=> 7-Cyano-7-carbaguanine + 2 NADPH + 2 H+ (R07605, EC 1.7.1.13). Catalysed by 7-cyano-7-deazaguanine reductase: queF (PBT88_03010).

## De novo pyrimidine biosynthesis, glutamine (+ PRPP) => UMP (module M00051, partly present)
1. L-Glutamine <=> Carbamoyl phosphate. 2 ATP + L-Glutamine + HCO3- + H2O <=> 2 ADP + Orthophosphate + L-Glutamate + Carbamoyl phosphate (R00575, EC 6.3.5.5). Catalysed by carbamoyl-phosphate synthase large subunit: carB (PBT88_13820).
2. Carbamoyl phosphate <=> N-Carbamoyl-L-aspartate. Carbamoyl phosphate + L-Aspartate <=> Orthophosphate + N-Carbamoyl-L-aspartate (R01397, EC 2.1.3.2). Catalysed by aspartate carbamoyltransferase catalytic subunit: PBT88_08205.
3. N-Carbamoyl-L-aspartate <=> (S)-Dihydroorotate. (S)-Dihydroorotate + H2O <=> N-Carbamoyl-L-aspartate (R01993, EC 3.5.2.3). Catalysed by dihydroorotase: PBT88_08200, pyrC (PBT88_19075).
4. (S)-Dihydroorotate <=> Orotate. (S)-Dihydroorotate + Quinone <=> Orotate + Hydroquinone (R01868, EC 1.3.5.2). Catalysed by dihydroorotate dehydrogenase: PBT88_00215.
5. Orotate + 5-Phospho-alpha-D-ribose 1-diphosphate <=> Orotidine 5'-phosphate. Orotidine 5'-phosphate + Diphosphate <=> Orotate + 5-Phospho-alpha-D-ribose 1-diphosphate (R01870, EC 2.4.2.10). Catalysed by orotate phosphoribosyltransferase: pyrE (PBT88_02055).
6. Orotidine 5'-phosphate <=> UMP. Orotidine 5'-phosphate <=> UMP + CO2 (R00965, EC 4.1.1.23). Catalysed by orotidine-5'-phosphate decarboxylase: pyrF (PBT88_13615).

## Ubiquinone biosynthesis, prokaryotes, chorismate (+ polyprenyl-PP) => ubiquinol (module M00117, partly present)
1. Chorismate <=> 4-Hydroxybenzoate. Reaction R01302. No gene is listed for this step.
2. 4-Hydroxybenzoate + all-trans-Polyprenyl diphosphate <=> 4-Hydroxy-3-polyprenylbenzoate. all-trans-Polyprenyl diphosphate + 4-Hydroxybenzoate <=> 4-Hydroxy-3-polyprenylbenzoate + Diphosphate (R05000, EC 2.5.1.39). Catalysed by 4-hydroxybenzoate polyprenyltransferase: ubiA (PBT88_15640).
3. 4-Hydroxy-3-polyprenylbenzoate <=> 2-Polyprenylphenol. Reaction R04985. No gene is listed for this step.
4. 2-Polyprenylphenol <=> 2-Polyprenyl-6-hydroxyphenol. Reaction R08768. No gene is listed for this step.
5. 2-Polyprenyl-6-hydroxyphenol <=> 2-Polyprenyl-6-methoxyphenol. 2-Polyprenyl-6-hydroxyphenol + S-Adenosyl-L-methionine <=> 2-Polyprenyl-6-methoxyphenol + S-Adenosyl-L-homocysteine (R08769, EC 2.1.1.222). Catalysed by 2-polyprenyl-6-hydroxyphenyl methylase / 3-demethylubiquinone-9 3-methyltransferase: ubiG (PBT88_15610).
6. 2-Polyprenyl-6-methoxyphenol <=> 2-Methoxy-6-all-trans-polyprenyl-1,4-benzoquinol. 2-Polyprenyl-6-methoxyphenol + Oxygen <=> 2-Methoxy-6-all-trans-polyprenyl-1,4-benzoquinol + H2O (R12658, EC 1.14.13.-). Catalysed by 2-octaprenyl-6-methoxyphenol hydroxylase: PBT88_20940.
7. 2-Methoxy-6-all-trans-polyprenyl-1,4-benzoquinol <=> 5-Methoxy-2-methyl-3-(all-trans-polyprenyl)benzene-1,4-diol. S-Adenosyl-L-methionine + 2-Methoxy-6-all-trans-polyprenyl-1,4-benzoquinol <=> S-Adenosyl-L-homocysteine + 5-Methoxy-2-methyl-3-(all-trans-polyprenyl)benzene-1,4-diol (R09737, EC 2.1.1.201). Catalysed by demethylmenaquinone methyltransferase / 2-methoxy-6-polyprenyl-1,4-benzoquinol methylase: PBT88_05500.
8. 5-Methoxy-2-methyl-3-(all-trans-polyprenyl)benzene-1,4-diol <=> 3-Demethylubiquinol. 5-Methoxy-2-methyl-3-(all-trans-polyprenyl)benzene-1,4-diol + Reduced acceptor + Oxygen <=> 3-Demethylubiquinol + Acceptor + H2O (R12067, EC 1.14.99.60). Catalysed by 3-demethoxyubiquinol 3-hydroxylase: PBT88_02850.
9. 3-Demethylubiquinol <=> Ubiquinol. S-Adenosyl-L-methionine + 3-Demethylubiquinol <=> S-Adenosyl-L-homocysteine + Ubiquinol (R12657, EC 2.1.1.64). Catalysed by 2-polyprenyl-6-hydroxyphenyl methylase / 3-demethylubiquinone-9 3-methyltransferase: ubiG.

## Thiamine biosynthesis, prokaryotes, AIR (+ DXP/tyrosine) => TMP/TPP (module M00127, partly present)
1. Sulfur-carrier protein <=> Adenylyl-[sulfur-carrier protein]. Reaction R07459. No gene is listed for this step.
2. Adenylyl-[sulfur-carrier protein] <=> Thiocarboxy-[sulfur-carrier protein]. Reaction R07461. No gene is listed for this step.
3. New starting compound: L-Tyrosine <=> Iminoglycine. Reaction R10246. No gene is listed for this step.
4. 1-Deoxy-D-xylulose 5-phosphate + Iminoglycine + Thiocarboxy-[sulfur-carrier protein] <=> 2-[(2R,5Z)-2-Carboxy-4-methylthiazol-5(2H)-ylidene]ethyl phosphate. 1-Deoxy-D-xylulose 5-phosphate + Iminoglycine + Thiocarboxy-[sulfur-carrier protein] <=> 2-[(2R,5Z)-2-Carboxy-4-methylthiazol-5(2H)-ylidene]ethyl phosphate + Sulfur-carrier protein + 2 H2O (R10247, EC 2.8.1.10). Catalysed by thiazole synthase: thiS (PBT88_15895).
5. 2-[(2R,5Z)-2-Carboxy-4-methylthiazol-5(2H)-ylidene]ethyl phosphate <=> 2-(2-Carboxy-4-methylthiazol-5-yl)ethyl phosphate. Reaction R09977. No gene is listed for this step.
6. New starting compound: Aminoimidazole ribotide <=> 4-Amino-2-methyl-5-(phosphooxymethyl)pyrimidine. Aminoimidazole ribotide + S-Adenosyl-L-methionine <=> 4-Amino-2-methyl-5-(phosphooxymethyl)pyrimidine + 5'-Deoxyadenosine + L-Methionine + Formate + CO (R03472, EC 4.1.99.17). Catalysed by phosphomethylpyrimidine synthase: thiC (PBT88_20380).
7. 4-Amino-2-methyl-5-(phosphooxymethyl)pyrimidine <=> 4-Amino-5-hydroxymethyl-2-methylpyrimidine diphosphate. ATP + 4-Amino-2-methyl-5-(phosphooxymethyl)pyrimidine <=> ADP + 4-Amino-5-hydroxymethyl-2-methylpyrimidine diphosphate (R04509, EC 2.7.4.7). Catalysed by hydroxymethylpyrimidine/phosphomethylpyrimidine kinase: thiD (PBT88_11305).
8. 4-Amino-5-hydroxymethyl-2-methylpyrimidine diphosphate + 2-(2-Carboxy-4-methylthiazol-5-yl)ethyl phosphate <=> Thiamin monophosphate. 4-Amino-5-hydroxymethyl-2-methylpyrimidine diphosphate + 2-(2-Carboxy-4-methylthiazol-5-yl)ethyl phosphate <=> Thiamin monophosphate + Diphosphate + CO2 (R10712, EC 2.5.1.3). Catalysed by thiamine-phosphate pyrophosphorylase: PBT88_00020, thiE (PBT88_05780).
9. Thiamin monophosphate <=> Thiamin diphosphate. ATP + Thiamin monophosphate <=> ADP + Thiamin diphosphate (R00617, EC 2.7.4.16). Catalysed by thiamine-monophosphate kinase: thiL (PBT88_20130).

## Pyridoxal phosphate biosynthesis, erythrose-4P => pyridoxal-P (module M00124, partly present)
1. D-Erythrose 4-phosphate <=> 4-Phospho-D-erythronate. Reaction R01825. No gene is listed for this step.
2. 4-Phospho-D-erythronate <=> 2-Oxo-3-hydroxy-4-phosphobutanoate. Reaction R04210. No gene is listed for this step.
3. 2-Oxo-3-hydroxy-4-phosphobutanoate <=> O-Phospho-4-hydroxy-L-threonine. O-Phospho-4-hydroxy-L-threonine + 2-Oxoglutarate <=> 2-Oxo-3-hydroxy-4-phosphobutanoate + L-Glutamate (R05085, EC 2.6.1.52). Catalysed by phosphoserine aminotransferase: PBT88_02765.
4. O-Phospho-4-hydroxy-L-threonine <=> 2-Amino-3-oxo-4-phosphonooxybutyrate. O-Phospho-4-hydroxy-L-threonine + NAD+ <=> 2-Amino-3-oxo-4-phosphonooxybutyrate + NADH + H+ (R05681, EC 1.1.1.262). Catalysed by 4-hydroxythreonine-4-phosphate dehydrogenase: pdxA (PBT88_08575).
5. 2-Amino-3-oxo-4-phosphonooxybutyrate <=> 3-Amino-2-oxopropyl phosphate. 2-Amino-3-oxo-4-phosphonooxybutyrate <=> 3-Amino-2-oxopropyl phosphate + CO2 (R07406, EC 1.1.1.262). Catalysed by 4-hydroxythreonine-4-phosphate dehydrogenase: pdxA.
6. 3-Amino-2-oxopropyl phosphate <=> Pyridoxine phosphate. 3-Amino-2-oxopropyl phosphate + 1-Deoxy-D-xylulose 5-phosphate <=> Pyridoxine phosphate + Orthophosphate + 2 H2O (R05838, EC 2.6.99.2). Catalysed by pyridoxine 5-phosphate synthase: PBT88_02050.
7. Pyridoxine phosphate <=> Pyridoxal phosphate. Pyridoxine phosphate + Oxygen <=> Hydrogen peroxide + Pyridoxal phosphate (R00278, EC 1.4.3.5). Catalysed by pyridoxamine 5'-phosphate oxidase: pdxH (PBT88_02695).

## NAD biosynthesis, tryptophan => quinolinate => NAD (module M00912, partly present)
1. L-Tryptophan <=> L-Formylkynurenine. L-Tryptophan + Oxygen <=> L-Formylkynurenine (R00678, EC 1.13.11.11). Catalysed by tryptophan 2,3-dioxygenase: PBT88_12935.
2. L-Formylkynurenine <=> L-Kynurenine. Reaction R01959. No gene is listed for this step.
3. L-Kynurenine <=> 3-Hydroxy-L-kynurenine. Reaction R01960. No gene is listed for this step.
4. 3-Hydroxy-L-kynurenine <=> 3-Hydroxyanthranilate. 3-Hydroxy-L-kynurenine + H2O <=> 3-Hydroxyanthranilate + L-Alanine (R02668, EC 3.7.1.3). Catalysed by kynureninase: kynU (PBT88_12940).
5. 3-Hydroxyanthranilate <=> 2-Amino-3-carboxymuconate semialdehyde. Reaction R02665. No gene is listed for this step.
6. 2-Amino-3-carboxymuconate semialdehyde <=> Quinolinate. Quinolinate + H2O <=> 2-Amino-3-carboxymuconate semialdehyde (R04293). Non-enzymatic.
7. Quinolinate <=> Nicotinate D-ribonucleotide. Reaction R03348 (nadC), as in step 3 of module M00115.
8. Nicotinate D-ribonucleotide <=> Deamino-NAD+. Reaction R03005 (PBT88_01995), as in step 4 of module M00115.
9. Deamino-NAD+ <=> NAD+. Reaction R00257 (PBT88_04740), as in step 5 of module M00115.

## Methylcitrate cycle (module M00982, partly present)
1. Oxaloacetate + Propanoyl-CoA <=> 2-Methylcitrate. Reaction R00931. No gene is listed for this step.
2. 2-Methylcitrate <=> 2-Methyl-trans-aconitate. Reaction R11263. No gene is listed for this step.
3. 2-Methyl-trans-aconitate <=> (Z)-But-2-ene-1,2,3-tricarboxylate. Reaction R11264. No gene is listed for this step.
4. (Z)-But-2-ene-1,2,3-tricarboxylate <=> (2S,3R)-3-Hydroxybutane-1,2,3-tricarboxylate. (2S,3R)-3-Hydroxybutane-1,2,3-tricarboxylate <=> (Z)-But-2-ene-1,2,3-tricarboxylate + H2O (R04425, EC 4.2.1.99). Catalysed by aconitate hydratase 2 / 2-methylisocitrate dehydratase: PBT88_06490; aconitate hydratase A / 2-methylisocitrate dehydratase: acnA.
5. (2S,3R)-3-Hydroxybutane-1,2,3-tricarboxylate <=> Succinate. (2S,3R)-3-Hydroxybutane-1,2,3-tricarboxylate <=> Pyruvate + Succinate (R00409, EC 4.1.3.30). Catalysed by isocitrate/methylisocitrate lyase: PBT88_04810.
6. Succinate <=> Fumarate. Reaction R02164 (sdhA, PBT88_05285, sdhC, sdhD), as in step 8 of module M00009.
7. Fumarate <=> (S)-Malate. Reaction R01082 (PBT88_12435, fumC), as in step 9 of module M00009.
8. (S)-Malate <=> Oxaloacetate. Reaction R00342 (mdh), as in step 10 of module M00009.

## Assimilatory sulfate reduction, sulfate => H2S (module M00176, partly present)
1. Sulfate <=> Adenylyl sulfate. ATP + Sulfate <=> Diphosphate + Adenylyl sulfate (R00529, EC 2.7.7.4). Catalysed by bifunctional enzyme CysN/CysC: cysN (PBT88_20895); sulfate adenylyltransferase subunit 2: cysD (PBT88_20890).
2. Adenylyl sulfate <=> 3'-Phosphoadenylyl sulfate. ATP + Adenylyl sulfate <=> ADP + 3'-Phosphoadenylyl sulfate (R00509, EC 2.7.1.25). Catalysed by bifunctional enzyme CysN/CysC: cysN.
3. 3'-Phosphoadenylyl sulfate <=> Sulfite. Thioredoxin + 3'-Phosphoadenylyl sulfate <=> Thioredoxin disulfide + Sulfite + Adenosine 3',5'-bisphosphate (R02021, EC 1.8.4.8). Catalysed by phosphoadenosine phosphosulfate reductase: PBT88_18205.
4. Sulfite <=> Hydrogen sulfide. Hydrogen sulfide + 3 NADP+ + 3 H2O <=> Sulfite + 3 NADPH + 3 H+ (R00858, EC 1.8.1.2). Catalysed by sulfite reductase (NADPH) hemoprotein beta-component: PBT88_18195.

## Galactonate degradation, De Ley-Doudoroff pathway, galactonate => glycerate-3P (module M00552, partly present)
1. D-Galactonate <=> 2-Dehydro-3-deoxy-D-galactonate. Reaction R03033. No gene is listed for this step.
2. 2-Dehydro-3-deoxy-D-galactonate <=> 2-Dehydro-3-deoxy-6-phospho-D-galactonate. ATP + 2-Dehydro-3-deoxy-D-galactonate <=> ADP + 2-Dehydro-3-deoxy-6-phospho-D-galactonate (R03387, EC 2.7.1.58). Catalysed by 2-dehydro-3-deoxygalactonokinase: PBT88_03990.
3. 2-Dehydro-3-deoxy-6-phospho-D-galactonate <=> D-Glyceraldehyde 3-phosphate. 2-Dehydro-3-deoxy-6-phospho-D-galactonate <=> Pyruvate + D-Glyceraldehyde 3-phosphate (R01064, EC 4.1.2.21). Catalysed by 2-dehydro-3-deoxyphosphogalactonate aldolase: PBT88_03995.
4. D-Glyceraldehyde 3-phosphate <=> 3-Phospho-D-glyceroyl phosphate. Reaction R01061 (gap), as in step 5 of module M00003.
5. 3-Phospho-D-glyceroyl phosphate <=> 3-Phospho-D-glycerate. Reaction R01512 (PBT88_05760), as in step 4 of module M00003.

## Methionine degradation (module M00035, partly present)
1. L-Methionine <=> S-Adenosyl-L-methionine. Orthophosphate + Diphosphate + S-Adenosyl-L-methionine <=> ATP + L-Methionine + H2O (R00177, EC 2.5.1.6). Catalysed by S-adenosylmethionine synthetase: metK (PBT88_17205).
2. S-Adenosyl-L-methionine <=> S-Adenosyl-L-homocysteine. S-Adenosyl-L-methionine + DNA cytosine <=> S-Adenosyl-L-homocysteine + 5-Methylcytosine in DNA (R04858, EC 2.1.1.37). Catalysed by DNA (cytosine-5)-methyltransferase 1: PBT88_07540.
3. S-Adenosyl-L-homocysteine <=> L-Homocysteine. S-Adenosyl-L-homocysteine + H2O <=> Adenosine + L-Homocysteine (R00192, EC 3.13.2.1). Catalysed by adenosylhomocysteinase: ahcY (PBT88_14630).
4. L-Serine + L-Homocysteine <=> L-Cystathionine. Reaction R01290. No gene is listed for this step.

## GABA biosynthesis, prokaryotes, putrescine => GABA (module M00136, partly present)
1. Putrescine <=> gamma-L-Glutamylputrescine. Reaction R07414. No gene is listed for this step.
2. gamma-L-Glutamylputrescine <=> gamma-Glutamyl-gamma-aminobutyraldehyde. gamma-L-Glutamylputrescine + H2O + Oxygen <=> gamma-Glutamyl-gamma-aminobutyraldehyde + Ammonia + Hydrogen peroxide (R07415, EC 1.4.3.-). Catalysed by gamma-glutamylputrescine oxidase: PBT88_12975.
3. gamma-Glutamyl-gamma-aminobutyraldehyde <=> 4-(L-gamma-Glutamylamino)butanoate. gamma-Glutamyl-gamma-aminobutyraldehyde + NAD+ + H2O <=> 4-(L-gamma-Glutamylamino)butanoate + NADH + H+ (R07417, EC 1.2.1.99). Catalysed by 4-(gamma-glutamylamino)butanal dehydrogenase: PBT88_13520. Alternatively: gamma-Glutamyl-gamma-aminobutyraldehyde + NADP+ + H2O <=> 4-(L-gamma-Glutamylamino)butanoate + NADPH + H+ (R07418, EC 1.2.1.99). Catalysed by 4-(gamma-glutamylamino)butanal dehydrogenase: PBT88_13520.
4. 4-(L-gamma-Glutamylamino)butanoate <=> 4-Aminobutanoate. Reaction R07419. No gene is listed for this step.

## CMP-KDO biosynthesis, ribulose-5P => CMP-KDO (module M00063, partly present)
1. D-Ribulose 5-phosphate <=> D-Arabinose 5-phosphate. D-Arabinose 5-phosphate <=> D-Ribulose 5-phosphate (R01530, EC 5.3.1.13). Catalysed by arabinose-5-phosphate isomerase: PBT88_02570.
2. D-Arabinose 5-phosphate <=> 3-Deoxy-D-manno-octulosonate 8-phosphate. 3-Deoxy-D-manno-octulosonate 8-phosphate + Orthophosphate <=> Phosphoenolpyruvate + D-Arabinose 5-phosphate + H2O (R03254, EC 2.5.1.55). Catalysed by 2-dehydro-3-deoxyphosphooctonate aldolase (KDO 8-P synthase): kdsA (PBT88_02565).
3. 3-Deoxy-D-manno-octulosonate 8-phosphate <=> 3-Deoxy-D-manno-octulosonate. Reaction R03350. No gene is listed for this step.
4. 3-Deoxy-D-manno-octulosonate <=> CMP-3-deoxy-D-manno-octulosonate. CTP + 3-Deoxy-D-manno-octulosonate <=> Diphosphate + CMP-3-deoxy-D-manno-octulosonate (R03351, EC 2.7.7.38). Catalysed by 3-deoxy-manno-octulosonate cytidylyltransferase (CMP-KDO synthetase): PBT88_02575.
